A KEGG organism pathway
Organism: Gordonia sp. SMJS1 (Prokaryotes > Bacteria > Actinomycetota > Gordonia)
The steps and any description are KEGG's general ones. This genome's genes are matched to them by orthology.
Only part of this genome's gene assignments is listed here.

Genes:
ligA (QAD21_16315): DNA ligase (NAD+) [K01972; EC 6.5.1.2]
polA (QAD21_14415): DNA polymerase I [K02335; EC 2.7.7.7]
uvrA (QAD21_14260): excinuclease ABC subunit A [K03701]
uvrB (QAD21_14320): excinuclease ABC subunit B [K03702]
uvrC (QAD21_11395): excinuclease ABC subunit C [K03703]
mfd (QAD21_07370): transcription-repair coupling factor (superfamily II helicase) [K03723; EC 5.6.2.4]

Name of this pathway: Nucleotide excision repair - Gordonia sp. SMJS1
KEGG pathway gos03420
Class: Genetic Information Processing > Replication and repair

Nucleotide excision repair (NER) is a mechanism to recognize and repair bulky DNA damage caused by compounds, environmental carcinogens, and exposure to UV-light. In humans hereditary defects in the NER pathway are linked to at least three diseases: xeroderma pigmentosum (XP), Cockayne syndrome (CS), and trichothiodystrophy (TTD). The repair of damaged DNA involves at least 30 polypeptides within two different sub-pathways of NER known as transcription-coupled repair (TCR-NER) and global genome repair (GGR-NER). TCR refers to the expedited repair of lesions located in the actively transcribed strand of genes by RNA polymerase II (RNAP II). In GGR-NER the first step of damage recognition involves XPC-hHR23B complex together with XPE complex (in prokaryotes, uvrAB complex). The following steps of GGR-NER and TCR-NER are similar.
